Biosynthesis of vancomycin group antibiotics in Bordetella bronchiseptica (strain ATCC BAA-588 / NCTC 13252 / RB50)
Subsystem of Path2Models BMID000000141577, a genome-scale metabolic model of Bordetella bronchiseptica (strain ATCC BAA-588 / NCTC 13252 / RB50). It holds 1 reaction and 2 genes.
The model assigns no subsystems; reactions are grouped by the KEGG pathway of their KEGG reaction, so a group may be only a fragment of its pathway. Arrows are two-way because the pipeline did not curate directions.

1. dTDPglucose 4,6-hydro-lyase (MNXR5009_i), EC 4.2.1.46
   H2O + dTDP-4-dehydro-6-deoxy-alpha-D-glucose <-> dTDP-alpha-D-glucose  (intracellular)
   Genes: BB0175 or MetaCyc_BB0175_MONOMER